Transport, extracellular in an organism or community that the file does not name
Subsystem of YK0002 (franciscozorrilla/melanie_screen_GEMs), a genome-scale metabolic model of an organism or community that the file does not name. It holds 41 reactions and 33 genes.
The model file names no subsystems; reactions are grouped by the subsystem or pathway that their identifiers have in BiGG, VMH, KEGG or MetaCyc, so a group may be only a fragment of its pathway.

- Acetaldehyde [extracellular space] ⇌ Acetaldehyde [cytosol]. Acetaldehyde reversible transport, spontaneous (no gene).
- Phosphoenolpyruvate [cytosol] + N-Acetyl-D-mannosamine [extracellular space] → N-Acetyl-D-mannosamine 6-phosphate [cytosol] + Pyruvate [cytosol]. N-acetyl-D-mannosamine transport via PTS, encoded by NZ_CP030105_1_163 and NZ_CP030105_1_164 and NZ_CP030105_1_165.
- 2-Oxoglutarate [cytosol] + L-Malate [extracellular space] ⇌ L-Malate [cytosol] + 2-Oxoglutarate [extracellular space]. Alpha ketoglutaratemalate transporter, encoded by NZ_CP030105_1_542.
- L-Alanine [extracellular space] + H+ [extracellular space] ⇌ L-Alanine [cytosol] + H+ [cytosol]. L alanine reversible transport via proton symport, encoded by NZ_CP030105_1_2395.
- L-Arginine [extracellular space] + H+ [extracellular space] → L-Arginine [cytosol] + H+ [cytosol]. L arganine reversible transport via proton symport, encoded by NZ_CP030105_1_2346.
- Butyrate (n-C4:0) [extracellular space] + H+ [extracellular space] ⇌ Butyrate (n-C4:0) [cytosol] + H+ [cytosol]. Butyrate transport via proton symport, reversible, no gene assigned.
- Choline [extracellular space] + H+ [extracellular space] ⇌ Choline [cytosol] + H+ [cytosol]. Choline transport via proton symport, encoded by NZ_CP030105_1_2385.
- CO2 [extracellular space] ⇌ CO2 [cytosol]. CO2 transporter via diffusion, spontaneous (no gene).
- Gamma-butyrobetaine [cytosol] + L-Carnitine [extracellular space] → L-Carnitine [cytosol] + Gamma-butyrobetaine [extracellular space]. Carnitine/butyrobetaine antiporter, no gene assigned.
- Cytidine [extracellular space] + Sodium [extracellular space] → Cytidine [cytosol] + Sodium [cytosol]. Cytidine transport in via sodium symport, encoded by NZ_CP030105_1_2286.
- H+ [extracellular space] + D-Lactate [extracellular space] ⇌ H+ [cytosol] + D-Lactate [cytosol]. D lactate transport via proton symport, encoded by NZ_CP030105_1_1257.
- ATP [cytosol] + H2O [cytosol] + Deoxyribose [extracellular space] → ADP [cytosol] + H+ [cytosol] + Phosphate [cytosol] + Deoxyribose [cytosol]. Deoxyribose transport via ABC system, encoded by NZ_CP030105_1_1183.
- Ethanolamine [extracellular space] ⇌ Ethanolamine [cytosol]. Ethanolamine transport via diffusion  extracellular, no gene assigned.
- Formate [extracellular space] ⇌ Formate [cytosol]. Formate transport via diffusion, no gene assigned.
- Phosphoenolpyruvate [cytosol] + D-Fructose [extracellular space] → D-Fructose 6-phosphate [cytosol] + Pyruvate [cytosol]. Fructose transport via PEP:Pyr PTS (f6p generating), encoded by NZ_CP030105_1_163 and NZ_CP030105_1_164 and NZ_CP030105_1_165.
- D-Glucose [extracellular space] + H+ [extracellular space] → D-Glucose [cytosol] + H+ [cytosol]. D-glucose transport in via proton symport, encoded by NZ_CP030105_1_2370.
- D-Glyceraldehyde [extracellular space] ⇌ D-Glyceraldehyde [cytosol]. Glyceraldehyde facilitated diffusion, encoded by NZ_CP030105_1_2480 or NZ_CP030105_1_2993.
- Glycerol [cytosol] ⇌ Glycerol [extracellular space]. Glycerol transport via channel, encoded by NZ_CP030105_1_2461 or NZ_CP030105_1_2480 or NZ_CP030105_1_2993.
- Glycine [extracellular space] + H+ [extracellular space] ⇌ Glycine [cytosol] + H+ [cytosol]. Glycine reversible transport via proton symport, encoded by NZ_CP030105_1_1220 or NZ_CP030105_1_2395 or NZ_CP030105_1_2770.
- Guanine [extracellular space] + H+ [extracellular space] → Guanine [cytosol] + H+ [cytosol]. Guanine reversible transport via proton symport, encoded by NZ_CP030105_1_343.
- H2O [extracellular space] ⇌ H2O [cytosol]. H2O transport via diffusion, encoded by NZ_CP030105_1_2480 (can also be spontaneous).
- Hydrogen sulfide [extracellular space] ⇌ Hydrogen sulfide [cytosol]. H2St, spontaneous (no gene).
- H+ [extracellular space] + Hypoxanthine [extracellular space] → H+ [cytosol] + Hypoxanthine [cytosol]. Hypoxanthine reversible transport via proton symport, encoded by NZ_CP030105_1_343.
- H+ [extracellular space] + Potassium [extracellular space] → H+ [cytosol] + Potassium [cytosol]. Potassium reversible transport  via proton symport, encoded by NZ_CP030105_1_1504 or NZ_CP030105_1_1505 or NZ_CP030105_1_2348.
- H+ [extracellular space] + L-Lysine [extracellular space] → H+ [cytosol] + L-Lysine [cytosol]. L lysine reversible transport via proton symport, encoded by NZ_CP030105_1_472.
- ATP [cytosol] + H2O [cytosol] + Maltopentaose [extracellular space] → ADP [cytosol] + H+ [cytosol] + Maltopentaose [cytosol] + Phosphate [cytosol]. Maltopentaose transport via ABC system, encoded by NZ_CP030105_1_719.
- ATP [cytosol] + H2O [cytosol] + Maltotetraose [extracellular space] → ADP [cytosol] + H+ [cytosol] + Maltotetraose [cytosol] + Phosphate [cytosol]. Maltotetraose transport via ABC system (EC 3.6.3), encoded by NZ_CP030105_1_719.
- H+ [extracellular space] + Melibiose [extracellular space] → H+ [cytosol] + Melibiose [cytosol]. Melibiose transport in via symport, encoded by NZ_CP030105_1_2500.
- Sodium [cytosol] + H+ [extracellular space] → H+ [cytosol] + Sodium [extracellular space]. Sodium proton antiporter  HNA is 11, encoded by NZ_CP030105_1_2833 or NZ_CP030105_1_315 or NZ_CP030105_1_388.
- 2 Sodium [cytosol] + 3 H+ [extracellular space] → 3 H+ [cytosol] + 2 Sodium [extracellular space]. Sodium proton antiporter (H:NA is 1.5), encoded by NZ_CP030105_1_1801.
- Ammonium [extracellular space] ⇌ Ammonium [cytosol]. Ammonia reversible transport, encoded by NZ_CP030105_1_2973 (can also be spontaneous).
- NMN [extracellular space] → NMN [cytosol]. NMN permease, encoded by NZ_CP030105_1_144.
- O2 [extracellular space] ⇌ O2 [cytosol]. O2 transport  diffusion, spontaneous (no gene).
- Sodium [extracellular space] + (R)-Pantothenate [extracellular space] ⇌ Sodium [cytosol] + (R)-Pantothenate [cytosol]. Pantothenate sodium symporter, no gene assigned.
- H+ [extracellular space] + L-Proline [extracellular space] ⇌ H+ [cytosol] + L-Proline [cytosol]. L proline reversible transport via proton symport, encoded by NZ_CP030105_1_2563.
- Ornithine [cytosol] + Putrescine [extracellular space] ⇌ Putrescine [cytosol] + Ornithine [extracellular space]. Putrescine/ornithine antiporter, encoded by NZ_CP030105_1_375.
- Spermidine [cytosol] + H+ [extracellular space] → H+ [cytosol] + Spermidine [extracellular space]. Spermidine transport out via proton antiport, encoded by NZ_CP030105_1_276.
- Sodium [extracellular space] + Thymidine [extracellular space] → Sodium [cytosol] + Thymidine [cytosol]. Thymidine transport in via sodium symport, encoded by NZ_CP030105_1_2286.
- Urea [extracellular space] ⇌ Urea [cytosol]. Urea transport via facilitate diffusion, encoded by NZ_CP030105_1_2480 or NZ_CP030105_1_2993.
- Sodium [extracellular space] + Uridine [extracellular space] → Sodium [cytosol] + Uridine [cytosol]. Uridine transport in via sodium symport, encoded by NZ_CP030105_1_2286.
- Xanthine [extracellular space] ⇌ Xanthine [cytosol]. Xanthine reversible transport, encoded by NZ_CP030105_1_1875.